Pathway: Nicotinate and nicotinamide metabolism - Candidatus Arthromitus sp. SFB-mouse-NL
KEGG pathway aso00760
Organism: Candidatus Arthromitus sp. SFB-mouse-NL (Prokaryotes > Bacteria > Clostridia > Neoarthromitus)
Genes are placed on KEGG's reference pathway by orthology. The organism may not use every step.
Class: Metabolism > Metabolism of cofactors and vitamins

Reactions
Nicotinate D-ribonucleotide <=> Deamino-NAD+. ATP + Nicotinate D-ribonucleotide <=> Diphosphate + Deamino-NAD+ (R03005, EC 2.7.7.18). Catalysed by nicotinate-nucleotide adenylyltransferase: nadD (SFBmNL_00462).
Deamino-NAD+ => NAD+. ATP + Deamino-NAD+ + L-Glutamine + H2O <=> AMP + Diphosphate + NAD+ + L-Glutamate (R00257, EC 6.3.5.1). Catalysed by NAD+ synthase (glutamine-hydrolysing): SFBmNL_00228.
Nicotinate D-ribonucleotide <=> Nicotinate. Nicotinate D-ribonucleotide + Diphosphate + ADP + Orthophosphate <=> Nicotinate + 5-Phospho-alpha-D-ribose 1-diphosphate + ATP + H2O + H+ (R01724, EC 6.3.4.21). Catalysed by nicotinate phosphoribosyltransferase: pncB (SFBmNL_00582).
Nicotinate D-ribonucleoside <=> Nicotinate. Nicotinate D-ribonucleoside + Orthophosphate <=> Nicotinate + alpha-D-Ribose 1-phosphate + H+ (R02295, EC 2.4.2.1). Catalysed by purine-nucleoside phosphorylase: deoD (SFBmNL_00386).
Nicotinamide D-ribonucleotide <=> NAD+. ATP + Nicotinamide D-ribonucleotide <=> Diphosphate + NAD+ (R00137, EC 2.7.7.18). Catalysed by nicotinate-nucleotide adenylyltransferase: nadD.
NAD+ => NADP+. ATP + NAD+ <=> ADP + NADP+ (R00104, EC 2.7.1.23). Catalysed by NAD+ kinase: SFBmNL_00697.
Nicotinamide-beta-riboside <=> Nicotinamide. Nicotinamide-beta-riboside + Orthophosphate <=> Nicotinamide + alpha-D-Ribose 1-phosphate (R02294, EC 2.4.2.1). Catalysed by purine-nucleoside phosphorylase: deoD.
